Histidine metabolism in uncultured Roseburia sp.
Subsystem of 512314.0 (lanl/friendlyNets), a genome-scale metabolic model of uncultured Roseburia sp.. It holds 11 reactions and 12 genes.
The model file names no subsystems; reactions are grouped by the subsystem or pathway that their identifiers have in BiGG, VMH, KEGG or MetaCyc, so a group may be only a fragment of its pathway.

reaction | equation | compartment | EC | gene rule | PMID
5-Amino-2-oxopentanoate:2-oxoglutarate aminotransferase | L-histidinol-phosphate + 2-Oxoglutarate <=> imidazole acetol-phosphate + L-Glutamate | cytosol | 2.6.1.9 | SCJ03445.1 | -
1-(5-phospho-D-ribosyl)-ATP:diphosphate phospho-alpha-D-ribosyl-transferase | ATP + PRPP => Phosphoribosyl-ATP + PPi + H+ | cytosol | 2.4.2.17 | SCI23734.1 or SCI23769.1 | -
Phosphoribosyl-ATP pyrophosphohydrolase | H2O + Phosphoribosyl-ATP => PPi + 2 H+ + Phosphoribosyl-AMP | cytosol | 3.6.1.31 | SCI23626.1 | -
1-(5-phospho-D-ribosyl)-AMP 1,6-hydrolase | Phosphoribosyl-AMP + H2O <=> phosphoribosylformiminoaicar-phosphate | cytosol | 3.5.4.19 | SCI23626.1 | -
N-(5'-Phospho-D-ribosylformimino)-5-amino-1- (5''-phospho-D-ribosyl)-4-imidazolecarboxamide ketol-isomerase | H+ + phosphoribosylformiminoaicar-phosphate <=> phosphoribulosylformimino-AICAR-phosphate | cytosol | 5.3.1.16 | SCI73783.1 | -
Imidazole-glycerol-3-phosphate synthase | L-Glutamine + phosphoribulosylformimino-AICAR-phosphate => D-erythro-imidazol-glycerol-phosphate + L-Glutamate + 2 H+ + AICAR | cytosol | 2.4.2.-, 4.1.3.-, 4.3.2.10 | SCI12103.1 or SCI12065.1 | -
D-erythro-1-(Imidazol-4-yl)glycerol 3-phosphate hydro-lyase | D-erythro-imidazol-glycerol-phosphate => H2O + imidazole acetol-phosphate | cytosol | 4.2.1.19 | SCI23661.1 | -
L-Histidinol-phosphate phosphohydrolase | H2O + L-histidinol-phosphate => L-Histidinol + Phosphate | cytosol | 3.1.3.15 | SCI09768.1 or SCI09795.1 | -
L-Histidinol:NAD+ oxidoreductase | NAD + L-Histidinol <=> L-Histidinal + NADH + H+ | cytosol | 1.1.1.23 | SCI23696.1 | -
L-Histidinal:NAD+ oxidoreductase | H2O + NAD + L-Histidinal => L-Histidine + NADH + 2 H+ | cytosol | 1.1.1.23 | SCI23696.1 | -
Imidazole acetaldehyde:NAD+ oxidoreductase | Imidazole acetaldehyde + H2O + NAD => 4-Imidazoleacetate + NADH + 2 H+ | cytosol | 1.2.1.3 | SCI54006.1 | -